One subsystem of iJL197 (jclachance/iJL208), a genome-scale metabolic model of an organism or community that the file does not name: 62 reactions and 31 genes.

- Adenosine + H2O + H+ <-> Inosine + Ammonium in the cytosol. Adenosine deaminase (EC 3.5.4.4), encoded by Mfl215.
- Inosine + Phosphate <-> Hypoxanthine + alpha-D-Ribose 1-phosphate in the cytosol. purine-nucleoside phosphorylase (Inosine) (EC 2.4.2.1, 2.4.2.15), encoded by deoD.
- Hypoxanthine + 5-Phospho-alpha-D-ribose 1-diphosphate -> IMP + Diphosphate in the cytosol. hypoxanthine phosphoribosyltransferase (Hypoxanthine) (EC 2.4.2.8), encoded by hpt.
- L-Aspartate + GTP + IMP -> N6-(1,2-Dicarboxyethyl)-AMP + GDP + 2 H+ + Phosphate in the cytosol. adenylosuccinate synthase (EC 6.3.4.4), encoded by Mfl074.
- N6-(1,2-Dicarboxyethyl)-AMP <-> AMP + Fumarate in the cytosol. Adenylsuccinate lyase (EC 4.3.2.2), encoded by Mfl075.
- H2O + IMP + NAD+ -> H+ + NADH + Xanthosine 5'-phosphate in the cytosol. IMP dehydrogenase (EC 1.1.1.205), encoded by Mfl343.
- ATP + L-Glutamine + H2O + Xanthosine 5'-phosphate -> AMP + L-Glutamate + GMP + 2 H+ + Diphosphate in the cytosol. GMP synthase (EC 6.3.5.2), encoded by Mfl342.
- ATP + GMP <-> ADP + GDP in the cytosol. guanylate kinase (GMP:ATP) (EC 2.7.4.8), encoded by gmk.
- dATP + GMP <-> dADP + GDP in the cytosol. guanylate kinase (GMP:dATP) (EC 2.7.4.8), encoded by gmk.
- ATP + dAMP <-> ADP + dADP in the cytosol. deoxyadenylate kinase (EC 2.7.4.11, 2.7.4.13, 2.7.4.3), encoded by adk.
- dADP + H+ + Phosphoenolpyruvate -> dATP + Pyruvate in the cytosol. Pyruvate kinase(6) (dADP:dATP), encoded by Mfl175.
- Adenosine + Phosphate <-> Adenine + alpha-D-Ribose 1-phosphate in the cytosol. purine-nucleoside phosphorylase (Adenosine) (EC 2.4.2.1), encoded by deoD.
- Adenine + 5-Phospho-alpha-D-ribose 1-diphosphate -> AMP + Diphosphate in the cytosol. adenine phosphoribosyltransferase (EC 2.4.2.7, 2.4.2.8), encoded by apt.
- Deoxyadenosine + Phosphate <-> 2-Deoxy-D-ribose 1-phosphate + Adenine in the cytosol. purine-nucleoside phosphorylase (Deoxyadenosine) (EC 2.4.2.1), encoded by deoD.
- Deoxyguanosine + Phosphate <-> 2-Deoxy-D-ribose 1-phosphate + Guanine in the cytosol. purine-nucleoside phosphorylase (Deoxyguanosine) (EC 2.4.2.1, 2.4.2.4), encoded by deoD.
- Guanine + H2O + H+ -> Ammonium + Xanthine in the cytosol. guanine deaminase (EC 3.5.4.3), encoded by Mfl215.
- Guanine + 5-Phospho-alpha-D-ribose 1-diphosphate -> GMP + Diphosphate in the cytosol. Guanine phosphoribosyltransferase (EC 2.4.2.22, 2.4.2.7, 2.4.2.8), encoded by hpt.
- Guanosine + Phosphate <-> Guanine + alpha-D-Ribose 1-phosphate in the cytosol. purine-nucleoside phosphorylase (Guanosine) (EC 2.4.2.1, 2.4.2.15), encoded by deoD.
- Phosphate + Uridine <-> alpha-D-Ribose 1-phosphate + Uracil in the cytosol. pyrimidine-nucleoside phosphorylase (uracil) (EC 2.4.2.2, 2.4.2.3), encoded by deoA.
- 5-Phospho-alpha-D-ribose 1-diphosphate + Uracil -> Diphosphate + UMP in the cytosol. uracil phosphoribosyltransferase (EC 2.4.2.9), encoded by upp.
- ATP + UMP <-> ADP + UDP in the cytosol. UMP kinase (EC 2.7.4.14, 2.7.4.22, 2.7.4.4), encoded by adk or pyrH or gmk.
- AMP + ATP <-> 2 ADP in the cytosol. adenylate kinase (EC 2.7.4.3), encoded by adk.
- P1,P4-Bis(5'-adenosyl) tetraphosphate + H2O -> AMP + ATP + 2 H+ in the cytosol. Ap4A hydrolase, asymmetrically (EC 3.6.1.17, 3.6.1.61), encoded by Mfl278. Closed in the default model.
- H2O + Adenosine 3',5'-bisphosphate -> AMP + Phosphate in the cytosol. 3',5'-bisphosphate nucleotidase (EC 3.1.3.7, 3.1.3.97), encoded by Mfl278.
- Cytidine + H2O + H+ <-> Ammonium + Uridine in the cytosol. cytidine deaminase (EC 3.5.4.5), encoded by cdd and Mfl466 and folA.
- ATP + Uridine -> ADP + H+ + UMP in the cytosol. uridine kinase (ATP:Uridine) (EC 2.7.1.213, 2.7.1.48), encoded by udk.
- GTP + Uridine -> GDP + H+ + UMP in the cytosol. uridine kinase (GTP:Uridine) (EC 2.7.1.48), encoded by udk.
- ITP + Uridine -> H+ + IDP + UMP in the cytosol. uridine kinase (ITP:Uridine) (EC 2.7.1.48), encoded by udk.
- H+ + IDP + Phosphoenolpyruvate -> ITP + Pyruvate in the cytosol. Pyruvate kinase(5) (IDP:ITP) (EC 2.7.1.40), encoded by Mfl175.
- H2O + ITP -> H+ + IMP + Diphosphate in the cytosol. Nucleoside triphosphate pyrophosphorylase (itp) (EC 3.6.1.-, 3.6.1.8, 3.6.1.9), encoded by Mfl375.
- ATP + Cytidine -> ADP + CMP + H+ in the cytosol. cytidine kinase (ATP) (EC 2.7.1.213, 2.7.1.48), encoded by udk.
- Cytidine + GTP -> CMP + GDP + H+ in the cytosol. cytidine kinase (GTP) (EC 2.7.1.213, 2.7.1.48), encoded by udk.
- ATP + CMP <-> ADP + CDP in the cytosol. cytidylate kinase (CMP) (EC 2.7.4.14, 2.7.4.25), encoded by cmk.
- CDP + H+ + Phosphoenolpyruvate -> CTP + Pyruvate in the cytosol. Pyruvate kinase(4) (CDP:CTP) (EC 2.7.1.40), encoded by Mfl175.
- CDP + Reduced thioredoxin -> dCDP + H2O + Oxidized thioredoxin in the cytosol. ribonucleoside-diphosphate reductase (CDP) (EC 1.17.4.1), encoded by Mfl528 and nrdI and nrdF.
- dCDP + H+ + Phosphoenolpyruvate -> dCTP + Pyruvate in the cytosol. Pyruvate kinase(8) (dCDP:dCTP), encoded by Mfl175.
- ATP + dCMP -> ADP + dCDP in the cytosol. cytidylate kinase (dCMP) (EC 2.7.4.13, 2.7.4.14, 2.7.4.25), encoded by cmk. Closed in the default model.
- ATP + Deoxyadenosine -> ADP + dAMP + H+ in the cytosol. deoxyadenosine kinase (EC 2.7.1.145, 2.7.1.74, 2.7.1.76), encoded by Mfl547.
- Deoxycytidine + H2O + H+ -> Deoxyuridine + Ammonium in the cytosol. deoxycytidine deaminase (EC 3.5.4.5), encoded by (cdd and Mfl466 and folA) or (cdd and Mfl466 and folA). Closed in the default model.
- ATP + Deoxyuridine -> ADP + dUMP + H+ in the cytosol. deoxyuridine kinase (ATP:Deoxyuridine) (EC 2.7.1.145, 2.7.1.21), encoded by tdk.
- dUMP + 5,10-Methylenetetrahydrofolate -> 7,8-Dihydrofolate + dTMP in the cytosol. thymidylate synthase (EC 2.1.1.45), encoded by thyA.
- ATP + dTMP <-> ADP + dTDP in the cytosol. dTMP kinase (EC 2.7.4.12, 2.7.4.13, 2.7.4.9), encoded by tmk.
- dTDP + H+ + Phosphoenolpyruvate -> dTTP + Pyruvate in the cytosol. Pyruvate kinase(7) (dTDP:dTTP), encoded by Mfl175.
- ATP + dUMP <-> ADP + dUDP in the cytosol. uridylate kinase (dUMP) (EC 2.7.4.13, 2.7.4.4, 2.7.4.9), encoded by gmk.
- dUDP + H+ + Phosphoenolpyruvate -> dUTP + Pyruvate in the cytosol. Pyruvate kinase(10) (dGDP:dGTP), encoded by Mfl175.
- dUTP + H2O -> dUMP + H+ + Diphosphate in the cytosol. dUTP diphosphatase (EC 3.6.1.-, 3.6.1.23, 3.6.1.9), encoded by Mfl257.
- ATP + Deoxyguanosine -> ADP + dGMP + H+ in the cytosol. deoxyguanosine kinase (EC 2.7.1.113, 2.7.1.145, 2.7.1.74), encoded by Mfl547.
- ATP + dGMP <-> ADP + dGDP in the cytosol. deoxyguanylate kinase (dGMP:ATP) (EC 2.7.4.12, 2.7.4.13, 2.7.4.8), encoded by gmk.
- dGDP + H+ + Phosphoenolpyruvate -> dGTP + Pyruvate in the cytosol. Pyruvate kinase(9) (dGDP:dGTP), encoded by Mfl175.
- P1,P4-Bis(5'-guanosyl) tetraphosphate + H2O -> GMP + GTP + 2 H+ in the cytosol. Gp4G hydrolase, assymetrically, encoded by Mfl278. Closed in the default model.
- H2O + XTP -> H+ + Diphosphate + Xanthosine 5'-phosphate in the cytosol. Nucleoside triphosphate pyrophosphorylase (xtp) (EC 3.6.1.-, 3.6.1.66), encoded by Mfl375. Closed in the default model.
- ATP + alpha-D-Ribose 5-phosphate <-> AMP + H+ + 5-Phospho-alpha-D-ribose 1-diphosphate in the cytosol. phosphoribosylpyrophosphate synthetase (EC 2.7.6.1), encoded by Mfl076.
- Deoxyinosine + Phosphate -> 2-Deoxy-D-ribose 1-phosphate + Hypoxanthine in the cytosol. purine-nucleoside phosphorylase (Deoxyinosine) (EC 2.4.2.1, 2.4.2.4), encoded by deoD. Closed in the default model.
- Phosphate + Xanthosine -> alpha-D-Ribose 1-phosphate + Xanthine in the cytosol. purine-nucleoside phosphorylase (Xanthosine) (EC 2.4.2.-, 2.4.2.1), encoded by deoD. Closed in the default model.
- ADP + H+ + Phosphoenolpyruvate -> ATP + Pyruvate in the cytosol. pyruvate kinase (EC 2.7.1.40), encoded by Mfl175.
- H+ + Phosphoenolpyruvate + UDP -> Pyruvate + UTP in the cytosol. Pyruvate kinase(2) (UDP:UTP) (EC 2.7.1.40), encoded by Mfl175.
- ATP + L-Glutamine + H2O + UTP -> ADP + CTP + L-Glutamate + 2 H+ + Phosphate in the cytosol. CTP synthase (glutamine) (EC 6.3.4.2), encoded by pyrG.
- GDP + H+ + Phosphoenolpyruvate -> GTP + Pyruvate in the cytosol. Pyruvate kinase(3) (UDP:UTP) (EC 2.7.1.40), encoded by Mfl175.
- ADP + Reduced thioredoxin -> dADP + H2O + Oxidized thioredoxin in the cytosol. ribonucleoside-diphosphate reductase (ADP) (EC 1.17.4.1), encoded by Mfl528 and nrdI and nrdF.
- GDP + Reduced thioredoxin -> dGDP + H2O + Oxidized thioredoxin in the cytosol. ribonucleoside-diphosphate reductase (GDP) (EC 1.17.4.1), encoded by Mfl528 and nrdI and nrdF.
- Reduced thioredoxin + UDP -> dUDP + H2O + Oxidized thioredoxin in the cytosol. ribonucleoside-diphosphate reductase (UDP) (EC 1.17.4.1), encoded by Mfl528 and nrdI and nrdF.
- ATP + Thymidine -> ADP + dTMP + H+ in the cytosol. thymidine kinase (ATP:thymidine) (EC 2.7.1.145, 2.7.1.21), encoded by tdk.

Genes: Mfl215, adk, apt, Mfl075, Mfl074, Mfl278, pyrG, cdd, Mfl466, folA, udk, cmk, Mfl547, gmk, tmk, tdk, Mfl257, Mfl342, hpt, Mfl343, Mfl375, Mfl076, deoD, Mfl175, deoA, Mfl528, nrdI, nrdF, thyA, pyrH, upp

Subsystem: Nucleotide Salvage Pathway